De Novo Triacylglycerol Biosynthesis TG(20:4(8Z,11Z,14Z,17Z)/22:5(7Z,10Z,13Z,16Z,19Z)/22:5(7Z,10Z,13Z,16Z,19Z)) (SMP0076921, PW077937)

Organism: Bos taurus
Category: Metabolic

Summary
A triglyceride (TG, triacylglycerol, TAG, or triacylglyceride) is an ester derived from glycerol and three fatty acids. Triglycerides are the main constituents of body fat in humans and other animals, as well as vegetable fat. They are also present in the blood to enable the bidirectional transference of adipose fat and blood glucose from the liver, and are a major component of human skin oils (Wikipedia). De novo biosynthesis of triglycerides is also known as the phosphatidic acid pathway, and it is mainly associated with the liver and adipose tissue. All membrane-localized enzymes are coloured dark green in the image. First, dihydroxyacetone phosphate (or glycerone phosphate) from glycolysis is used by the cytosolic enzyme glycerol-3-phosphate dehydrogenase [NAD(+)] to synthesize sn-glycerol 3-phosphate. Second, the mitochondrial outer membrane enzyme glycerol-3-phosphate acyltransferase esterifies an acyl-group to the sn-1 position of sn-glycerol 3-phosphate to form 1-acyl-sn-glycerol 3-phosphate (lysophosphatidic acid or LPA). The next three steps are localized to the endoplasmic reticulum membrane. The enzyme 1-acyl-sn-glycerol-3-phosphate acyltransferase converts LPA into phosphatidic acid (1,2-diacyl-sn-glycerol 3-phosphate) by esterifying an acyl-group to the sn-2 position of the glycerol backbone. Next, magnesium-dependent phosphatidate phosphatase catalyzes the conversion of phosphatidic acid into diacylglycerol. Last, the enzyme diacylglycerol O-acyltransferase synthesizes triacylglycerol from diacylglycerol and a fatty acyl-CoA.

Reactions
1. NADH + Dihydroxyacetone phosphate + Hydrogen Ion => NAD + Glycerol 3-phosphate; enzyme: Glycerol-3-phosphate dehydrogenase [NAD(+)], cytoplasmic (GPD1)
2. Eicosatetraenoyl-CoA + Glycerol 3-phosphate => Coenzyme A + LPA(20:4(8Z,11Z,14Z,17Z)/0:0); enzyme: Dihydroxyacetone phosphate acyltransferase (GNPAT)
3. Transport: LPA(20:4(8Z,11Z,14Z,17Z)/0:0) [Mitochondrial Outer Membrane] => LPA(20:4(8Z,11Z,14Z,17Z)/0:0) [Endoplasmic Reticulum Membrane]
4. Clupanodonoyl-CoA + LPA(20:4(8Z,11Z,14Z,17Z)/0:0) => Coenzyme A + PA(20:4(8Z,11Z,14Z,17Z)/22:5(7Z,10Z,13Z,16Z,19Z)); enzyme: 1-acyl-sn-glycerol-3-phosphate acyltransferase alpha (AGPAT1)
5. Water + PA(20:4(8Z,11Z,14Z,17Z)/22:5(7Z,10Z,13Z,16Z,19Z)) => DG(20:4(8Z,11Z,14Z,17Z)/22:5(7Z,10Z,13Z,16Z,19Z)/0:0) + Phosphate; enzyme: Lipin 1 (LPIN1)
6. Clupanodonoyl-CoA + DG(20:4(8Z,11Z,14Z,17Z)/22:5(7Z,10Z,13Z,16Z,19Z)/0:0) => Coenzyme A + TG(20:4(8Z,11Z,14Z,17Z)/22:5(7Z,10Z,13Z,16Z,19Z)/22:5(7Z,10Z,13Z,16Z,19Z)); enzyme: Diacylglycerol O-acyltransferase 1 (DGAT1)

Linked pathways
Glycolysis via Dihydroxyacetone phosphate

Proteins
Glycerol-3-phosphate dehydrogenase [NAD(+)], cytoplasmic (GPD1, Q5EA88); Dihydroxyacetone phosphate acyltransferase (GNPAT, A4IF87); Lipin 1 (LPIN1, E1BPE8); Diacylglycerol O-acyltransferase 1 (DGAT1, Q8MK44); 1-acyl-sn-glycerol-3-phosphate acyltransferase alpha (AGPAT1, Q95JH2)

Metabolites
Clupanodonoyl-CoA; Coenzyme A; DG(20:4(8Z,11Z,14Z,17Z)/22:5(7Z,10Z,13Z,16Z,19Z)/0:0); Dihydroxyacetone phosphate; Eicosatetraenoyl-CoA; Glycerol 3-phosphate; Hydrogen Ion; LPA(20:4(8Z,11Z,14Z,17Z)/0:0); NAD; NADH; PA(20:4(8Z,11Z,14Z,17Z)/22:5(7Z,10Z,13Z,16Z,19Z)); Phosphate; TG(20:4(8Z,11Z,14Z,17Z)/22:5(7Z,10Z,13Z,16Z,19Z)/22:5(7Z,10Z,13Z,16Z,19Z)); Water